One subsystem of Lactobacillus_delbrueckii_subsp_bulgaricus_ATCC_BAA_365 (opencobra/cobratoolbox), a genome-scale metabolic model of Lactobacillus delbrueckii: 11 reactions and 12 genes.

- N6-(1,2-Dicarboxyethyl)-AMP ⇌ AMP + Fumarate in the cytosol. adenylsuccinate lyase (EC 4.3.2.2), encoded by 321956.5.peg.1163.
- (S)-2-[5-Amino-1-(5-phospho-D-ribosyl)imidazole-4-carboxamido]succinate ⇌ Fumarate + 5-Amino-1-(5-Phospho-D-ribosyl)imidazole-4-carboxamide in the cytosol. adenylosuccinate lyase (EC 4.3.2.2), encoded by 321956.5.peg.1163.
- 5-Amino-1-(5-Phospho-D-ribosyl)imidazole-4-carboxamide + 10-Formyltetrahydrofolate ⇌ 5-Formamido-1-(5-phospho-D-ribosyl)imidazole-4-carboxamide + 5,6,7,8-Tetrahydrofolate in the cytosol. phosphoribosylaminoimidazolecarboxamide formyltransferase (EC 2.1.2.3), encoded by 321956.5.peg.1155.
- H2O + IMP ⇌ 5-Formamido-1-(5-phospho-D-ribosyl)imidazole-4-carboxamide in the cytosol. IMP cyclohydrolase (EC 2.1.2.3, 3.5.4.10), encoded by 321956.5.peg.1155.
- H2O + 5-Phospho-alpha-D-ribose 1-diphosphate + L-glutamine → Diphosphate + L-glutamate(1-) + 5-Phospho-beta-D-ribosylamine in the cytosol. glutamine phosphoribosyldiphosphate amidotransferase (EC 2.4.2.14), encoded by 321956.5.peg.1158.
- ATP + Glycine + 5-Phospho-beta-D-ribosylamine → H+ + phosphate + ADP + N1-(5-Phospho-D-ribosyl)glycinamide in the cytosol. phosphoribosylglycinamide synthetase, encoded by 321956.5.peg.1154.
- 10-Formyltetrahydrofolate + N1-(5-Phospho-D-ribosyl)glycinamide → H+ + 5,6,7,8-Tetrahydrofolate + N2-Formyl-N1-(5-phospho-D-ribosyl)glycinamide in the cytosol. phosphoribosylglycinamide formyltransferase, irreversible, encoded by 321956.5.peg.1156.
- H2O + ATP + L-glutamine + N2-Formyl-N1-(5-phospho-D-ribosyl)glycinamide → H+ + phosphate + L-glutamate(1-) + ADP + 2-(Formamido)-N1-(5-phospho-D-ribosyl)acetamidine in the cytosol. phosphoribosylformylglycinamidine synthase (EC 6.3.5.3), encoded by 321956.5.peg.1159 or (321956.5.peg.1160 and 321956.5.peg.1161).
- ATP + 2-(Formamido)-N1-(5-phospho-D-ribosyl)acetamidine → 2 H+ + phosphate + 5-amino-1-(5-phospho-D-ribosyl)imidazole + ADP in the cytosol. phosphoribosylaminoimidazole synthase (EC 6.3.3.1), encoded by 321956.7.peg.1311.
- 5-amino-1-(5-phospho-D-ribosyl)imidazole + ATP + Bicarbonate → H+ + phosphate + 5-amino-1-(5-phospho-D-ribosyl)imidazole-4-carboxylate + ADP in the cytosol. Phosphoribosylaminoimidazole carboxylase, encoded by 321956.7.peg.1318 and 321956.7.peg.1319.
- 5-amino-1-(5-phospho-D-ribosyl)imidazole-4-carboxylate + ATP + L-aspartate(1-) → H+ + phosphate + ADP + (S)-2-[5-Amino-1-(5-phospho-D-ribosyl)imidazole-4-carboxamido]succinate in the cytosol. phosphoribosylaminoimidazolesuccinocarboxamide synthase (EC 6.3.2.6), encoded by 321956.5.peg.1162.

Genes: 321956.5.peg.1163, 321956.5.peg.1155, 321956.7.peg.1318, 321956.7.peg.1319, 321956.5.peg.1156, 321956.5.peg.1158, 321956.5.peg.1154, 321956.7.peg.1311, 321956.5.peg.1162, 321956.5.peg.1159, 321956.5.peg.1160, 321956.5.peg.1161

Subsystem: Purine synthesis